Pantothenate and CoA biosynthesis in an organism or community that the file does not name
Subsystem of tyellowstonii (SophiaSantos/DesignOptimizationMicrobialCommunities), a genome-scale metabolic model of an organism or community that the file does not name. It holds 10 reactions.
The model file names no subsystems; reactions are grouped by the subsystem or pathway that their identifiers have in BiGG, VMH, KEGG or MetaCyc, so a group may be only a fragment of its pathway.

- 2-Acetolactate + CO2 -> 2 Pyruvate in the cytoplasmic. 2 Pyruvate => 2-Acetolactate + CO2, no gene assigned.
- NADP+ + (R)-Pantoate <-> NADPH + H+ + 2-Dehydropantoate in the cytoplasmic. NADP+ + (R)-Pantoate <=> NADPH + H+ + 2-Dehydropantoate, no gene assigned.
- 5,10-Methylenetetrahydrofolate + H2O + 3-Methyl-2-oxobutanoic acid <-> Tetrahydrofolate + 2-Dehydropantoate in the cytoplasmic. 5,10-Methylenetetrahydrofolate + 3-Methyl-2-oxobutanoic acid + H2O <=> Tetrahydrofolate + 2-Dehydropantoate, no gene assigned.
- Pantothenate + ATP <-> ADP + D-4'-Phosphopantothenate in the cytoplasmic. ATP + Pantothenate <=> ADP + D-4'-Phosphopantothenate, no gene assigned.
- L-Cysteine + CTP + D-4'-Phosphopantothenate -> Diphosphate + CMP + (R)-4'-Phosphopantothenoyl-L-cysteine in the cytoplasmic. CTP + D-4'-Phosphopantothenate + L-Cysteine => CMP + Diphosphate + (R)-4'-Phosphopantothenoyl-L-cysteine, no gene assigned.
- (R)-4'-Phosphopantothenoyl-L-cysteine -> CO2 + Pantetheine 4'-phosphate in the cytoplasmic. (R)-4'-Phosphopantothenoyl-L-cysteine => Pantetheine 4'-phosphate + CO2, no gene assigned.
- ATP + Pantetheine 4'-phosphate -> Diphosphate + Dephospho-CoA in the cytoplasmic. ATP + Pantetheine 4'-phosphate => Diphosphate + Dephospho-CoA, no gene assigned.
- Dephospho-CoA + ATP -> ADP + CoA in the cytoplasmic. ATP + Dephospho-CoA => ADP + CoA, no gene assigned.
- 2-Acetolactate + NADPH + H+ <-> 2,3-Dihydroxy-3-methylbutanoate + NADP+ in the cytoplasmic. 2-Acetolactate + NADPH + H+ <=> 2,3-Dihydroxy-3-methylbutanoate + NADP+, no gene assigned.
- 2,3-Dihydroxy-3-methylbutanoate -> H2O + 3-Methyl-2-oxobutanoic acid in the cytoplasmic. 2,3-Dihydroxy-3-methylbutanoate => 3-Methyl-2-oxobutanoic acid + H2O, no gene assigned.